L-methionine biosynthesis I in Chlamydomonas reinhardtii
Subsystem of PlantSEED_Cre_mdl_imported_SEED_model (Fxe/biomodels), a genome-scale metabolic model of Chlamydomonas reinhardtii. It holds 3 reactions and 2 genes.
The model file names no subsystems; reactions are grouped by the subsystem or pathway that their identifiers have in BiGG, VMH, KEGG or MetaCyc, so a group may be only a fragment of its pathway.

1. tetrahydropteroyltriglutamate methyltransferase (rxn19900_c0), EC 2.1.1.14
   5-Methyltetrahydropteroyltri-L-glutamate + Homocysteine ⇌ L-Methionine + H4PteGlu3  (cytosol_0)
   Genes: Cre03.g180750.t1.2 or Cre03.g180750.t1.2_CDS

2. tetrahydropteroyltriglutamate methyltransferase d0 (rxn19900_d0), EC 2.1.1.14
   5-Methyltetrahydropteroyltri-L-glutamate + Homocysteine ⇌ L-Methionine + H4PteGlu3  (stroma_0)
   Genes: Cre03.g180750.t1.2 or Cre03.g180750.t1.2_CDS

3. tetrahydropteroyltriglutamate methyltransferase x0 (rxn19900_x0), EC 2.1.1.14
   Homocysteine + 5-Methyltetrahydropteroyltri-L-glutamate ⇌ L-Methionine + H4PteGlu3  (peroxisome_0)
   Genes: Cre03.g180750.t1.2_CDS or Cre03.g180750.t1.2